# Nucleotide excision repair - Lacticaseibacillus paracasei ATCC 334
KEGG pathway lca03420
Organism: Lacticaseibacillus paracasei ATCC 334 (Prokaryotes > Bacteria > Bacilli > Lacticaseibacillus)
Genes are placed on KEGG's reference pathway by orthology. The organism may not use every step.
Only part of this genome's gene assignments is listed here.
Class: Genetic Information Processing > Replication and repair

## Genes
LSEI_1055: DNA ligase (NAD+) [K01972; EC 6.5.1.2]
LSEI_1709: DNA polymerase I [K02335; EC 2.7.7.7]
LSEI_0956: excinuclease ABC subunit B [K03702]
LSEI_1346: excinuclease ABC subunit C [K03703]
LSEI_2547: transcription-repair coupling factor (superfamily II helicase) [K03723; EC 5.6.2.4]
LSEI_0288: DNA excision repair protein ERCC-2 [K10844; EC 5.6.2.3]
